Glutamate metabolism in Enterococcus faecalis SF370
Subsystem of AGORA2 Enterococcus faecalis SF370, a genome-scale metabolic model of Enterococcus faecalis SF370, version 2.01. It holds 5 reactions and 5 genes.

1. glutamate racemase, EC 5.1.1.3
   D-Glutamate ⇌ L-glutamate  (cytosol)
   Genes: 1158655.3.1116.peg

2. L-Alanine Transaminase, EC 2.6.1.2
   2-Oxoglutarate + L-alanine ⇌ L-glutamate + Pyruvate  (cytosol)
   Genes: 1158655.3.1299.peg

3. Glutamine Synthetase, EC 6.3.1.2
   ATP + L-glutamate + Ammonium → ADP + L-glutamine + H+ + phosphate  (cytosol)
   Genes: 1158655.3.2106_18.peg

4. L-Glutamate:NADP+ oxidoreductase (transaminating), EC 1.4.1.13
   2 L-glutamate + NADP+ ⇌ 2-Oxoglutarate + L-glutamine + H+ + NADPH  (cytosol)
   Genes: (UM3_RS16645 or UM3_RS16545) and unknown gene

5. 1-pyrroline-5-carboxylate dehydrogenase, EC 1.5.1.12
   1-Pyrroline-5-carboxylate + 2 H2O + NAD+ → L-glutamate + H+ + NADH  (cytosol)

Genes: 1158655.3.1299.peg, 1158655.3.2106_18.peg, UM3_RS16645, UM3_RS16545, 1158655.3.1116.peg